A KEGG organism pathway
Organism: Ralstonia pseudosolanacearum RS 476 (Prokaryotes > Bacteria > Betaproteobacteria > Ralstonia)
Derived from the reference map by orthology, which does not show that the pathway is active here.
Only part of this genome's gene assignments is listed here.

Genes
  CDC45_07200: DNA ligase (NAD(+)) LigA [K01972; EC 6.5.1.2]
  CDC45_11380: DNA polymerase I [K02335; EC 2.7.7.7]
  CDC45_11405: DNA helicase II [K03657; EC 5.6.2.4]
  CDC45_24025: ATP-dependent DNA helicase [K03657; EC 5.6.2.4]
  CDC45_05170: UvrABC system protein B [K03702]
  mfd (CDC45_08460): transcription-repair coupling factor [K03723; EC 5.6.2.4]

Name of this pathway: Nucleotide excision repair - Ralstonia pseudosolanacearum RS 476
KEGG pathway rpu03420
Class: Genetic Information Processing > Replication and repair

Nucleotide excision repair (NER) is a mechanism to recognize and repair bulky DNA damage caused by compounds, environmental carcinogens, and exposure to UV-light. In humans hereditary defects in the NER pathway are linked to at least three diseases: xeroderma pigmentosum (XP), Cockayne syndrome (CS), and trichothiodystrophy (TTD). The repair of damaged DNA involves at least 30 polypeptides within two different sub-pathways of NER known as transcription-coupled repair (TCR-NER) and global genome repair (GGR-NER). TCR refers to the expedited repair of lesions located in the actively transcribed strand of genes by RNA polymerase II (RNAP II). In GGR-NER the first step of damage recognition involves XPC-hHR23B complex together with XPE complex (in prokaryotes, uvrAB complex). The following steps of GGR-NER and TCR-NER are similar.
